G61_gf (liaochen1988/Deep_learning_metabolomics_Sergei): Carbohydrates and related molecules
Organism: an organism or community that the file does not name
6 reactions and 3 genes.
The model file names no subsystems; reactions are grouped by the subsystem or pathway that their identifiers have in BiGG, VMH, KEGG or MetaCyc, so a group may be only a fragment of its pathway.

reaction | equation | compartment | EC | gene rule | PMID
Alpha amylase | Starch -> Dextrin | extracellular space | 3.2.1.1 | GCOGNHGI_01956 | -
Arabinose reductase | L-Arabinose + H+ + NADPH <-> L Arabinitol + NADP+ | cytosol | 1.1.1.2, 1.1.1.21 | GCOGNHGI_00324 | -
Maltodextrin glucosidase  dextrin | Dextrin + 2 H2O -> 2 D-Glucose | cytosol | - | GCOGNHGI_01996 | -
Tartrate decarboxylase | H+ + L-tartrate -> CO2 + (R)-Glycerate | cytosol | 4.1.1.73 | - | -
Isomaltulose synthase | Sucrose <-> Palatinose | cytosol | 5.4.99.11 | - | -
Beta glucosidase  cellobiose | Cellobiose + H2O <-> 2 D-Glucose | extracellular space | 3.2.1.21, 3.2.1.74 | - | -